Purine catabolism in Helicobacter pylori NQ1707
Subsystem of AGORA2 Helicobacter pylori NQ1707, a genome-scale metabolic model of Helicobacter pylori NQ1707, version 2.01. It holds 10 reactions and 10 genes.
Reactions are grouped by the subsystem they have in other AGORA2 strains.

- 5-Hydroxyisourate + H2O <=> 5-Hydroxy-2-oxo-4-ureido-2,5-dihydro-1H-imidazole-5-carboxylate + H+ in the cytoplasm. 5-Hydroxyisourate amidohydrolase, encoded by WP_000406697.1 or WP_000924866.1 or HPNQ1707_RS04060 or HPNQ1707_RS03245.
- Nebularine + phosphate <=> Purine + alpha-D-Ribose 1-phosphate in the cytoplasm. Purine nucleoside:orthophosphate ribosyltransferase, encoded by WP_000922936.1 or WP_000187693.1.
- Guanosine + phosphate <=> Guanine + alpha-D-Ribose 1-phosphate in the cytoplasm. Purine-Nucleoside Phosphorylase (Guanosine) (EC 2.4.2.1, 2.4.2.15), encoded by HPNQ1707_RS02750 or WP_000187693.1 or WP_000922936.1 or WP_000453285.1.
- Deoxyguanosine + phosphate <=> 2-Deoxy-D-ribose 1-phosphate + Guanine in the cytoplasm. Purine-Nucleoside Phosphorylase (Deoxyguanosine) (EC 2.4.2.1, 2.4.2.4), encoded by HPNQ1707_RS02750 or WP_000922936.1 or WP_000187693.1.
- 2-deoxyadenosine + phosphate <=> 2-Deoxy-D-ribose 1-phosphate + Adenine in the cytoplasm. Purine-Nucleoside Phosphorylase (Deoxyadenosine) (EC 2.4.2.1), encoded by HPNQ1707_RS02750 or WP_000922936.1 or WP_000187693.1.
- Deoxyinosine + phosphate <=> 2-Deoxy-D-ribose 1-phosphate + Hypoxanthine in the cytoplasm. Purine-Nucleoside Phosphorylase (Deoxyinosine) (EC 2.4.2.1, 2.4.2.4), encoded by HPNQ1707_RS02750 or WP_000922936.1 or WP_000187693.1.
- Inosine + phosphate <=> Hypoxanthine + alpha-D-Ribose 1-phosphate in the cytoplasm. Purine-Nucleoside Phosphorylase (Inosine) (EC 2.4.2.1, 2.4.2.15), encoded by HPNQ1707_RS02750 or WP_000187693.1 or WP_000922936.1 or WP_000453285.1.
- 5-Ureido-4-imidazole carboxylate + H2O + 2 H+ <=> 4-Amino-5-imidazolecarboxylic acid + CO2 + Ammonium in the cytoplasm. 5-Ureido-4-imidazole carboxylate hydrolase, encoded by HPNQ1707_RS05775.
- H2O + Ureidoglycine <=> Ammonium + (-)-Ureidoglycolate in the cytoplasm. Ureidoglycine aminohydrolase (EC 3.5.3.26), encoded by HPNQ1707_RS05775.
- Diphosphate + Xanthosine 5-phosphate <=> 5-Phospho-alpha-D-ribose 1-diphosphate + Xanthine in the cytoplasm. Xanthine phosphoribosyltransferase, reversible (EC 2.4.2.22, 2.4.2.8), encoded by HPNQ1707_RS07820.

Genes: WP_000406697.1, WP_000924866.1, HPNQ1707_RS04060, HPNQ1707_RS03245, WP_000922936.1, WP_000187693.1, HPNQ1707_RS02750, WP_000453285.1, HPNQ1707_RS05775, HPNQ1707_RS07820